De Novo Triacylglycerol Biosynthesis TG(i-22:0/i-12:0/22:0) (SMP0042112, PW043016)

Organism: Homo sapiens
Category: Metabolic

Steps
1. NADH + Dihydroxyacetone phosphate + Hydrogen Ion => NAD + Glycerol 3-phosphate; catalysed by Glycerol-3-phosphate dehydrogenase [NAD(+)], cytoplasmic (GPD1)
2. Isodocosanoyl-CoA + Glycerol 3-phosphate => Coenzyme A + LPA(i-22:0/0:0); catalysed by Glycerol-3-phosphate acyltransferase 1, mitochondrial (GPAM)
3. LPA(i-22:0/0:0) + Isododecanoyl-CoA => Coenzyme A + PA(i-22:0/i-12:0); catalysed by 1-acyl-sn-glycerol-3-phosphate acyltransferase alpha (AGPAT1)
4. Water + PA(i-22:0/i-12:0) => DG(i-22:0/i-12:0/0:0) + Phosphate; catalysed by Phosphatidate phosphatase LPIN1 (LPIN1)
5. DG(i-22:0/i-12:0/0:0) + Docosanoyl-CoA => Coenzyme A + TG(i-22:0/i-12:0/22:0); catalysed by Diacylglycerol O-acyltransferase 1 (DGAT1)

Linked pathways
Glycolysis via Dihydroxyacetone phosphate

Proteins
Glycerol-3-phosphate acyltransferase 1, mitochondrial (GPAM, Q9HCL2); Glycerol-3-phosphate dehydrogenase [NAD(+)], cytoplasmic (GPD1, P21695); 1-acyl-sn-glycerol-3-phosphate acyltransferase alpha (AGPAT1, Q99943); Diacylglycerol O-acyltransferase 1 (DGAT1, O75907); Phosphatidate phosphatase LPIN1 (LPIN1, Q14693)

Metabolites
Coenzyme A; DG(i-22:0/i-12:0/0:0); Dihydroxyacetone phosphate; Docosanoyl-CoA; Glycerol 3-phosphate; Hydrogen Ion; Isodocosanoyl-CoA; Isododecanoyl-CoA; LPA(i-22:0/0:0); NAD; NADH; PA(i-22:0/i-12:0); Phosphate; TG(i-22:0/i-12:0/22:0); Water

Summary
A triglyceride (TG, triacylglycerol, TAG, or triacylglyceride) is an ester derived from glycerol and three fatty acids. Triglycerides are the main constituents of body fat in humans and other animals, as well as vegetable fat. They are also present in the blood to enable the bidirectional transference of adipose fat and blood glucose from the liver, and are a major component of human skin oils. (Wikipedia) De novo biosynthesis of triglycerides is also known as the phosphatidic acid pathway, and it is mainly associated with the liver and adipose tissue. All membrane-localized enzymes are coloured dark green in the image. First, dihydroxyacetone phosphate (or glycerone phosphate) from glycolysis is used by the cytosolic enzyme glycerol-3-phosphate dehydrogenase [NAD(+)] to synthesize sn-glycerol 3-phosphate. Second, the mitochondrial outer membrane enzyme glycerol-3-phosphate acyltransferase esterifies an acyl-group to the sn-1 position of sn-glycerol 3-phosphate to form 1-acyl-sn-glycerol 3-phosphate (lysophosphatidic acid or LPA). The next three steps are localized to the endoplasmic reticulum membrane. The enzyme 1-acyl-sn-glycerol-3-phosphate acyltransferase converts LPA into phosphatidic acid (1,2-diacyl-sn-glycerol 3-phosphate) by esterifying an acyl-group to the sn-2 position of the glycerol backbone. Next, magnesium-dependent phosphatidate phosphatase catalyzes the conversion of phosphatidic acid into diacylglycerol. Last, the enzyme diacylglycerol O-acyltransferase synthesizes triacylglycerol from diacylglycerol and a fatty acyl-CoA.

References
PMID 18238778, PMID 21873652, PMID 16214399, PMID 8944226, PMID 24549054, PMID 7772607, PMID 14702039, PMID 17974005